One subsystem of Mus musculus (SchroederLabWSU/ecMMU1868-TPS), a genome-scale metabolic model of Mus musculus: 22 reactions and 21 genes.

- R Total Coenzyme A + Glycerol 3-Phosphate → Lysophosphatidic Acid + CoA in the cytoplasm. Glycerol-3-Phosphate Acyltransferase, encoded by Gpam.
- R Total 2 Coenzyme A + Lysophosphatidic Acid → CoA + Phosphatidate in the cytoplasm. 1-Acylglycerol-3-Phosphate O-Acyltransferase 1, encoded by Agpat2.
- H2O + Phosphatidate → Diglyceride + Orthophosphate in the cytoplasm. Phosphatidic acid phosphatase, encoded by Plpp2. MetaNetX MNXR103073.
- R Total 3 Coenzyme A + Diglyceride → CoA + Triglyceride in the cytoplasm. Diacylglycerol acyltransferase, encoded by Dgat1. MetaNetX MNXR138213.
- H2O + Triglyceride → R Total 3 Position + Diglyceride + H+ in the cytoplasm. Lipase, encoded by Lpl. MetaNetX MNXR138549.
- R Total 3 Coenzyme A + Diglyceride → CoA + Triglyceride in the cytoplasm. Diacylglycerol acyltransferase, encoded by Dgat2. MetaNetX MNXR138213.
- H2O + Triglyceride → R Total 3 Position + Diglyceride + H+ in the cytoplasm. Lipase, encoded by Lipc. MetaNetX MNXR138549.
- H2O + Triglyceride → R Total 3 Position + Diglyceride + H+ in the cytoplasm. Lipase, encoded by Cel. MetaNetX MNXR138549.
- H2O + Triglyceride → R Total 3 Position + Diglyceride + H+ in the cytoplasm. Lipase, encoded by Pnpla3. MetaNetX MNXR138549.
- H2O + Phosphatidate → Diglyceride + Orthophosphate in the cytoplasm. Phosphatidic acid phosphatase, encoded by Plpp1. MetaNetX MNXR103073.
- H2O + Phosphatidate → Diglyceride + Orthophosphate in the cytoplasm. Phosphatidic acid phosphatase, encoded by Plpp3. MetaNetX MNXR103073.
- R Total 2 Coenzyme A + Lysophosphatidic Acid → CoA + Phosphatidate in the cytoplasm. 1-Acylglycerol-3-Phosphate O-Acyltransferase 1, encoded by Gpat4.
- R Total 2 Coenzyme A + Lysophosphatidic Acid → CoA + Phosphatidate in the cytoplasm. 1-Acylglycerol-3-Phosphate O-Acyltransferase 1, encoded by Agpat4.
- R Total 2 Coenzyme A + Lysophosphatidic Acid → CoA + Phosphatidate in the cytoplasm. 1-Acylglycerol-3-Phosphate O-Acyltransferase 1, encoded by Agpat3.
- R Total 2 Coenzyme A + Lysophosphatidic Acid → CoA + Phosphatidate in the cytoplasm. 1-Acylglycerol-3-Phosphate O-Acyltransferase 1, encoded by Agpat5.
- R Total 2 Coenzyme A + Lysophosphatidic Acid → CoA + Phosphatidate in the cytoplasm. 1-Acylglycerol-3-Phosphate O-Acyltransferase 1, encoded by Agpat1.
- R Total 2 Coenzyme A + Lysophosphatidic Acid → CoA + Phosphatidate in the cytoplasm. 1-Acylglycerol-3-Phosphate O-Acyltransferase 1, encoded by Mboat2.
- R Total Coenzyme A + Glycerol 3-Phosphate → Lysophosphatidic Acid + CoA in the cytoplasm. Glycerol-3-Phosphate Acyltransferase, encoded by Mboat2.
- H2O + Monoacylglycerol 2 → R Total 2 Position + Glycerol + H+ in the cytoplasm. Lipase, encoded by Mgll. MetaNetX MNXR138552.
- H2O + Phosphatidylglycerol → 1 Acyl Phosphoglycerol + R Total 2 Position + H+ in the extracellular. Phospholipase, encoded by Pla2g3. MetaNetX MNXR138554.
- R Total Coenzyme A + Monoacylglycerol 2 → CoA + Diglyceride in the cytoplasm. Monoacylglycerol acyltransferase, encoded by Mogat1. MetaNetX MNXR138627.
- R Total Coenzyme A + Monoacylglycerol 2 → CoA + Diglyceride in the cytoplasm. Monoacylglycerol acyltransferase, encoded by Mogat2. MetaNetX MNXR138627.

Subsystem: Triacylglycerol synthesis